Tetrahydrobiopterin metabolism in Streptococcus agalactiae GB00923
Subsystem of AGORA2 Streptococcus agalactiae GB00923, a genome-scale metabolic model of Streptococcus agalactiae GB00923, version 2.01. It holds 3 reactions and 3 genes.

1. 6, 7-Dihydropteridine Reductase, EC 1.5.1.34
   6,7-dihydrobiopterin + H+ + NADH => NAD+ + 5,6,7,8-tetrahydrobiopterin  (cytosol)
   Genes: SAG0360_RS118055 or SAG0360_RS119300
   MetaNetX MNXR97436

2. GTP Cyclohydrolase I, EC 3.5.4.16
   GTP + H2O => 7,8-dihydroneopterin 3-triphosphate(4-) + Formate + H+  (cytosol)
   Genes: 1154951.3.563_1.peg
   Rhea 17476; KEGG R00424; MetaNetX MNXR100453

3. NADPH:6, 7-Dihydropteridine Oxidoreductase Ec:1.5.1.34
   6,7-dihydrobiopterin + H+ + NADPH => NADP+ + 5,6,7,8-tetrahydrobiopterin  (cytosol)
   Genes: SAG0360_RS119300 or SAG0360_RS118055
   MetaNetX MNXR105334

Genes: SAG0360_RS118055, SAG0360_RS119300, 1154951.3.563_1.peg